A KEGG organism pathway
Organism: Xanthomonas hortorum (Prokaryotes > Bacteria > other Gammaproteobacteria > Xanthomonas)
Projected from a reference pathway through KEGG orthologs, so not all of it need apply to this organism.

Reactions:
* Benzoyl phosphate => Benzoate. Benzoyl phosphate + H2O <=> Benzoate + Orthophosphate (R01421, EC 3.6.1.7). Catalysed by acylphosphatase: XJ27_10735.
* Vanillate => 3,4-Dihydroxybenzoate. Vanillate + Oxygen + NADH + H+ <=> 3,4-Dihydroxybenzoate + NAD+ + H2O + Formaldehyde (R05274, EC 1.14.13.82). Catalysed by vanillate monooxygenase: XJ27_17630; vanillate monooxygenase ferredoxin subunit: XJ27_17620.
* 4-Hydroxybenzaldehyde => 4-Hydroxybenzoate. 4-Hydroxybenzaldehyde + NAD+ + H2O <=> 4-Hydroxybenzoate + NADH + H+ (R01293, EC 1.2.1.28). Catalysed by benzaldehyde dehydrogenase (NAD): XJ27_17580.
* Links Ferulate and Feruloyl-CoA. Ferulate + CoA + ATP <=> Feruloyl-CoA + Products of ATP breakdown (R05744, EC 6.2.1.34). Catalysed by trans-feruloyl-CoA synthase: XJ27_10990.
* Benzaldehyde => Benzoate. Benzaldehyde + NAD+ + H2O <=> Benzoate + NADH + H+ (R01419, EC 1.2.1.28). Catalysed by benzaldehyde dehydrogenase (NAD): XJ27_17580.
* Benzamide => Benzoate. Benzamide + H2O <=> Benzoate + Ammonia (R05590, EC 3.5.1.4). Catalysed by amidase: XJ27_10420.

Other genes on the map:
* XJ27_10980: p-hydroxycinnamoyl CoA hydratase/lyase [K18383; EC 4.1.2.61]

The pathway described above: Aminobenzoate degradation - Xanthomonas hortorum
KEGG pathway xhr00627
Class: Metabolism > Xenobiotics biodegradation and metabolism
